One subsystem of Human_Database_251022 (norle/THG_The-Human-GEM-protocol), a genome-scale metabolic model of an organism or community that the file does not name: 35 reactions and 74 genes.

reaction | equation | compartment | EC | gene rule | PMID
R00855_cytosol | CDP-glycerol + H2O + C00080 => CMP + sn-Glycerol 3-phosphate | cytosol | 3.6.1.13 | NUDT9 or ADPRM or TRPM2 or NUDT5 | -
R00848_cytosol | sn-Glycerol 3-phosphate + FAD => Glycerone phosphate + FADH2 | cytosol | 1.1.5.3 | GPD2 | -
R01013_cytosol | Acyl-CoA + Glycerone phosphate + C00080 => CoA + Acylglycerone phosphate + H2O | cytosol | 2.3.1.42 | GNPAT | -
R01801_cytosol | CDP-diacylglycerol + sn-Glycerol 3-phosphate + C00080 => CMP + Phosphatidylglycerophosphate | cytosol | 2.7.8.5 | PGS1 | -
R02747_cytosol | 2-Acyl-sn-glycero-3-phosphocholine + H2O + C00080 => sn-Glycero-3-phosphocholine + Fatty acid | cytosol | 3.1.1.5 | PLA2G3 or PLA2G4D or L or LYPLA2 or PLA2G5 or PLA2G2D or LYPLA1 or PNPLA8 or PLA2G10 or CLC or PLA2G15 or PLA2G4F or PLA2G2A or PLAAT3 or PLA2G1B or PLA2G2F or PLA2G12A or PLB1 or PNPLA6 or PLA2G4C or PLA2G4E or PLA2G2E or PLA2G4A or LGALS13 or PLA2G6 | -
R03417_cytosol | 2-Acyl-sn-glycero-3-phosphoethanolamine + H2O + C00080 => Fatty acid + sn-Glycero-3-phosphoethanolamine | cytosol | 3.1.1.5 | PLA2G3 or PLA2G4D or L or LYPLA2 or PLA2G5 or PLA2G2D or LYPLA1 or PNPLA8 or PLA2G10 or CLC or PLA2G15 or PLA2G4F or PLA2G2A or PLAAT3 or PLA2G1B or PLA2G2F or PLA2G12A or PLB1 or PNPLA6 or PLA2G4C or PLA2G4E or PLA2G2E or PLA2G4A or LGALS13 or PLA2G6 | -
R00748_cytosol | Ethanolamine phosphate + H2O + C00080 => Acetaldehyde + Ammonia + Orthophosphate | cytosol | 4.2.3.2 | ETNPPL | -
R01318_cytosol | Acyl-CoA + 1-Acyl-sn-glycero-3-phosphocholine + C00080 => CoA + Phosphatidylcholine | cytosol | 2.3.1.23 | LPCAT1 or LPCAT4 or AGPAT2 or AGPAT4 or AGPAT1 or ABHD5 or MBOAT2 or AGPAT3 or MBOAT1 or LCLAT1 or LPCAT2 or LPCAT3 or AGPAT5 or MBOAT7 | -
R01310_cytosol | Phosphatidylcholine + H2O + C00080 => Phosphatidate + Choline | cytosol | 3.1.4.4 | PLD2 or PLD6 or PLD1 or PLD4 | -
R01023_cytosol | Acetyl-CoA + Choline => CoA + Acetylcholine | cytosol | 2.3.1.6 | CHAT | -
R01026_cytosol | Acetylcholine + H2O + C00080 => Choline + Acetate | cytosol | 3.1.1.7 | BCHE or ACHE | -
R01021_cytosol | ATP + Choline + C00080 => ADP + Choline phosphate | cytosol | 2.7.1.32 | CHKB or ETNK2 or ETNK1 or CHKA | -
R06871_cytosol | Choline phosphate + H2O => Choline + Orthophosphate | cytosol | 3.1.3.75 | PHOSPHO1 | -
R01799_cytosol | CTP + Phosphatidate + C00080 => Diphosphate + CDP-diacylglycerol + H2O | cytosol | 2.7.7.41 | CDS2 or TAMM41 or CDS1 | -
R02030_cytosol | Phosphatidylglycerol + CDP-diacylglycerol + C00080 => Cardiolipin + CMP + H2O | cytosol | 2.7.8.41 | CRLS1 | -
R02114_cytosol | Phosphatidylcholine + Sterol + C00080 => 1-Acyl-sn-glycero-3-phosphocholine + Steryl ester + H2O | cytosol | 2.3.1.43 | LCAT | -
R02746_cytosol | 1-Acyl-sn-glycero-3-phosphocholine + H2O + C00080 => sn-Glycero-3-phosphocholine + Fatty acid | cytosol | 3.1.1.5 | PLA2G3 or PLA2G4D or L or LYPLA2 or PLA2G5 or PLA2G2D or LYPLA1 or PNPLA8 or PLA2G10 or CLC or PLA2G15 or PLA2G4F or PLA2G2A or PLAAT3 or PLA2G1B or PLA2G2F or PLA2G12A or PLB1 or PNPLA6 or PLA2G4C or PLA2G4E or PLA2G2E or PLA2G4A or LGALS13 or PLA2G6 | -
R09035_cytosol | Acyl-CoA + 1-Acyl-sn-glycero-3-phosphoserine + C00080 => CoA + Phosphatidylserine | cytosol | 2.3.1.23 | LPCAT1 or LPCAT4 or AGPAT2 or AGPAT4 or AGPAT1 or ABHD5 or MBOAT2 or AGPAT3 or MBOAT1 or LCLAT1 or LPCAT2 or LPCAT3 or AGPAT5 or MBOAT7 | -
R02055_cytosol | Phosphatidylserine + C00080 => Phosphatidylethanolamine + CO2 + H2O | cytosol | 4.1.1.65 | PISD | -
R04480_cytosol | Phosphatidylethanolamine + CoA => 1-Acyl-sn-glycero-3-phosphoethanolamine + Acyl-CoA | cytosol | 2.3.1.23 | LPCAT1 or LPCAT4 or AGPAT2 or AGPAT4 or AGPAT1 or ABHD5 or MBOAT2 or AGPAT3 or MBOAT1 or LCLAT1 or LPCAT2 or LPCAT3 or AGPAT5 or MBOAT7 | -
R09034_cytosol | Acyl-CoA + 1-Acylglycerophosphoinositol + C00080 => CoA + 1-Phosphatidyl-D-myo-inositol | cytosol | 2.3.1.51 | LPCAT1 or LPCAT4 or AGPAT2 or ABHD5 or AGPAT1 or AGPAT4 or MBOAT2 or AGPAT3 or MBOAT1 or LCLAT1 or LPCAT2 or LPCAT3 or AGPAT5 or MBOAT7 | -
R09036_cytosol | Acyl-CoA + 1-Acyl-sn-glycero-3-phosphoglycerol + C00080 => CoA + Phosphatidylglycerol | cytosol | 2.3.1.23 | LPCAT1 or LPCAT4 or AGPAT2 or AGPAT4 or AGPAT1 or ABHD5 or MBOAT2 or AGPAT3 or MBOAT1 or LCLAT1 or LPCAT2 or LPCAT3 or AGPAT5 or MBOAT7 | -
R09037_cytosol | Acyl-CoA + Monolysocardiolipin => CoA + Cardiolipin | cytosol | 2.3.1.51 | LPCAT1 or AGPAT2 or ABHD5 or AGPAT1 or AGPAT4 or MBOAT2 or AGPAT3 or MBOAT1 or LCLAT1 or LPCAT2 or LPCAT3 or AGPAT5 or MBOAT7 | -
R03416_cytosol | 1-Acyl-sn-glycero-3-phosphoethanolamine + H2O + C00080 => Fatty acid + sn-Glycero-3-phosphoethanolamine | cytosol | 3.1.1.5 | PLA2G3 or PLA2G4D or L or LYPLA2 or PLA2G5 or PLA2G2D or LYPLA1 or PNPLA8 or PLA2G10 or CLC or PLA2G15 or PLA2G4F or PLA2G2A or PLAAT3 or PLA2G1B or PLA2G2F or PLA2G12A or PLB1 or PNPLA6 or PLA2G4C or PLA2G4E or PLA2G2E or PLA2G4A or LGALS13 or PLA2G6 | -
R02051_cytosol | Phosphatidylethanolamine + H2O + C00080 => Ethanolamine + Phosphatidate | cytosol | 3.1.4.4 | PLD2 or PLD6 or PLD1 or PLD4 | -
R01468_cytosol | ATP + Ethanolamine + C00080 => ADP + Ethanolamine phosphate | cytosol | 2.7.1.82 | CHKB or ETNK2 or ETNK1 or CHKA | -
R06870_cytosol | Ethanolamine phosphate + H2O => Ethanolamine + Orthophosphate | cytosol | 3.1.3.75 | PHOSPHO1 | -
R02038_cytosol | CTP + Ethanolamine phosphate + C00080 => Diphosphate + CDP-ethanolamine + H2O | cytosol | 2.7.7.14 | PCYT2 | -
R02057_cytosol | CDP-ethanolamine + 1,2-Diacyl-sn-glycerol + C00080 => CMP + Phosphatidylethanolamine | cytosol | 2.7.8.1 | SELENOI or CEPT1 or CHPT1 | -
R02056_cytosol | S-Adenosyl-L-methionine + Phosphatidylethanolamine + C00080 => S-Adenosyl-L-homocysteine + Phosphatidyl-N-methylethanolamine | cytosol | 2.1.1.17 | PEMT | -
R03424_cytosol | S-Adenosyl-L-methionine + Phosphatidyl-N-methylethanolamine + C00080 => S-Adenosyl-L-homocysteine + Phosphatidyl-N-dimethylethanolamine | cytosol | 2.1.1.71 | PEMT | -
R01320_cytosol | S-Adenosyl-L-methionine + Phosphatidyl-N-dimethylethanolamine + C00080 => S-Adenosyl-L-homocysteine + Phosphatidylcholine | cytosol | 2.1.1.71 | PEMT | -
R07376_cytosol | Phosphatidylethanolamine + L-Serine => Phosphatidylserine + Ethanolamine | cytosol | 2.7.8.29 | PTDSS2 | -
R02052_cytosol | Phosphatidylethanolamine + H2O + C00080 => 1,2-Diacyl-sn-glycerol + Ethanolamine phosphate | cytosol | 3.1.4.3 | SAMD8 or SGMS1 or SGMS2 | -
R01321_cytosol | CDP-choline + 1,2-Diacyl-sn-glycerol + C00080 => CMP + Phosphatidylcholine | cytosol | 2.7.8.2 | SELENOI or CEPT1 or CHPT1 | -

Subsystem: Glycerophospholipid metabolism